One subsystem of Path2Models BMID000000140996, a genome-scale metabolic model of Yarrowia lipolytica (strain CLIB 122 / E 150): 1 reaction and 3 genes.
The model assigns no subsystems; reactions are grouped by the KEGG pathway of their KEGG reaction, so a group may be only a fragment of its pathway. Arrows are two-way because the pipeline did not curate directions.

- H(+) + beta-D-glucose 6-phosphate(2-) + ADP <-> ATP + D-glucopyranose in the intracellular. ATP:D-glucose 6-phosphotransferase (EC 2.7.1.1, 2.7.1.2), encoded by YALI0B22308g or YALI0E15488g or YALI0E20207g.

Genes: YALI0B22308g, YALI0E15488g, YALI0E20207g

Subsystem: Butirosin and neomycin biosynthesis